One subsystem of 1262810.0 (lanl/friendlyNets), a genome-scale metabolic model of Clostridium sp. CAG:452: 6 reactions and 4 genes.
The model file names no subsystems; reactions are grouped by the subsystem or pathway that their identifiers have in BiGG, VMH, KEGG or MetaCyc, so a group may be only a fragment of its pathway.

1. UDP-N-acetylmuramoyl-L-alanyl-D-glutamyl-L-lysine:alanyl-D-alanine, EC 6.3.2.10
   Ala-Ala + UDP-N-acetylmuramoyl-L-alanyl-gamma-D-glutamyl-L-lysine + ATP => ADP + Phosphate + H+ + UDPMurAc(oyl-L-Ala-D-gamma-Glu-L-Lys-D-Ala-D-Ala)  (cytosol)
   Genes: CDD28176.1

2. UDPMurAc(oyl-L-Ala-D-gamma-Glu-L-Lys-D-Ala-D-Ala):undecaprenyl-phosphate phospho-N-acetylmuramoyl-pentapeptide-transferase, EC 2.7.8.13
   Undecaprenylphosphate + UDPMurAc(oyl-L-Ala-D-gamma-Glu-L-Lys-D-Ala-D-Ala) <=> MurAc(oyl-L-Ala-D-gamma-Glu-L-Lys-D-Ala-D-Ala)-diphospho- undecaprenol + UMP  (cytosol)
   Genes: CDD27425.1

3. UDP-N-acetylmuramoyl-L-alanyl-gamma-D-glutamyl-meso-2,6-diaminopimeloyl-D-alanyl-D-alanine:undecaprenyl-phosphate phospho-N-acetylmuramoyl-pentapeptide-transferase, EC 2.7.8.13
   UDP-N-acetylmuramoyl-L-alanyl-D-glutamyl-6-carboxy-L-lysyl-D-alanyl- D-alanine + Undecaprenylphosphate <=> UMP + Undecaprenyl-diphospho-N-acetylmuramoyl-L-alanyl-D-glutamyl-meso-2-6-diaminopimeloyl-D-alanyl-D-alanine  (cytosol)
   Genes: CDD27425.1

4. UDP-N-acetyl-D-glucosamine:undecaprenyl-diphospho-N-acetylmuramoyl-L-alanyl-gamma-D-glutamyl-meso-2,6-diaminopimeloyl-D-alanyl-D-alanine 4-beta-N-acetylglucosaminlytransferase, EC 2.4.1.227
   UDP-N-acetylglucosamine + Undecaprenyl-diphospho-N-acetylmuramoyl-L-alanyl-D-glutamyl-meso-2-6-diaminopimeloyl-D-alanyl-D-alanine <=> UDP + Undecaprenyl-diphospho-N-acetylmuramoyl--N-acetylglucosamine-L-ala-D-glu-meso-2-6-diaminopimeloyl-D-ala-D-ala  (cytosol)
   Genes: CDD27428.1

5. UDP-N-acetyl-D-glucosamine:N-acetyl-alpha-D-muramyl(oyl-L-Ala-gamma-D-Glu-L-Lys-D-Ala-D-Ala)-diphosphoundecaprenol 4-beta-N-acetylglucosaminlytransferase, EC 2.4.1.227
   UDP-N-acetylglucosamine + MurAc(oyl-L-Ala-D-gamma-Glu-L-Lys-D-Ala-D-Ala)-diphospho- undecaprenol <=> Undecaprenyl-diphospho-N-acetylmuramoyl-(N-acetylglucosamine)-L-alanyl-gamma-D-glutamyl-L-lysyl-D-alanyl-D-alanine + UDP  (cytosol)
   Genes: CDD27428.1

6. Undecaprenyl-diphosphate phosphohydrolase, EC 3.6.1.27
   H2O + Bactoprenyl diphosphate => Phosphate + 2 H+ + Undecaprenylphosphate  (cytosol)
   Genes: CDD27078.1

Genes: CDD27428.1, CDD27425.1, CDD28176.1, CDD27078.1

Subsystem: Peptidoglycan biosynthesis